Helicobacter pylori 26695 (matthiaskoenig/cy3sbml): Alanine and Aspartate Metabolism
Organism: Helicobacter pylori 26695
6 reactions and 5 genes.
The model file names no subsystems; reactions are grouped by the subsystem or pathway that their identifiers have in BiGG, VMH, KEGG or MetaCyc, so a group may be only a fragment of its pathway.

1. alanine racemase (ALAR), EC 5.1.1.1
   L-Alanine <=> D-Alanine  (cytosol)
   Genes: HP0941

2. D-Amino acid dehydrogenase (DAAD), EC 1.4.99.1
   H2O + FAD + D-Alanine => Pyruvate + FADH2 + Ammonium  (cytosol)
   Genes: HP0943

3. L-asparaginase (ASNN), EC 3.5.1.1, 3.5.1.38, 3.5.5.4
   L-Asparagine + H2O => L-Aspartate + Ammonium  (cytosol)
   Genes: HP0723

4. asparagine synthetase (ASNS2), EC 6.3.1.1, 6.3.5.4
   L-Aspartate + ATP + Ammonium => Diphosphate + L-Asparagine + H+ + AMP  (cytosol)
   Genes: HP0723

5. L-aspartase (ASPT), EC 4.3.1.1
   L-Aspartate => Fumarate + Ammonium  (cytosol)
   Genes: aspA

6. aspartate transaminase (ASPTA), EC 2.6.1.1
   L-Aspartate + 2-Oxoglutarate <=> L-Glutamate + Oxaloacetate  (cytosol)
   Genes: HP0672

Genes: HP0941, HP0723, aspA, HP0672, HP0943